# Cardiolipin Biosynthesis CL(20:4(5Z,8Z,11Z,14Z)/20:3(11Z,14Z,17Z)/22:5(7Z,10Z,13Z,16Z,19Z)/20:2(11Z,14Z)) (SMP0248932)

Organism: Homo sapiens
Category: Metabolite Pathway / Metabolic

## Description
Cardiolipin (CL) is an important component of the inner mitochondrial membrane where it constitutes about 20% of the total lipid composition. It is essential for the optimal function of numerous enzymes that are involved in mitochondrial energy metabolism (Wikipedia). Cardiolipin biosynthesis occurs mainly in the mitochondria, but there also exists an alternative synthesis route for CDP-diacylglycerol that takes place in the endoplasmic reticulum. This second route may supplement this pathway. All membrane-localized enzymes are coloured dark green in the image. First, dihydroxyacetone phosphate (or glycerone phosphate) from glycolysis is used by the cytosolic enzyme glycerol-3-phosphate dehydrogenase [NAD(+)] to synthesize sn-glycerol 3-phosphate. Second, the mitochondrial outer membrane enzyme glycerol-3-phosphate acyltransferase esterifies an acyl-group to the sn-1 position of sn-glycerol 3-phosphate to form 1-acyl-sn-glycerol 3-phosphate (lysophosphatidic acid or LPA). Third, the enzyme 1-acyl-sn-glycerol-3-phosphate acyltransferase converts LPA into phosphatidic acid (PA or 1,2-diacyl-sn-glycerol 3-phosphate) by esterifying an acyl-group to the sn-2 position of the glycerol backbone. PA is then transferred to the inner mitochondrial membrane to continue cardiolipin synthesis. Fourth, magnesium-dependent phosphatidate cytidylyltransferase catalyzes the conversion of PA into CDP-diacylglycerol. Fifth, CDP-diacylglycerol--glycerol-3-phosphate 3-phosphatidyltransferase synthesizes phosphatidylglycerophosphate (PGP). Sixth, phosphatidylglycerophosphatase and protein-tyrosine phosphatase dephosphorylates PGP to form phosphatidylglycerol (PG). Last, cardiolipin synthase catalyzes the synthesis of cardiolipin by transferring a phosphatidyl group from a second CDP-diacylglycerol to PG. It requires a divalent metal cation cofactor.

## Reactions among these elements
1. Dihydroxyacetone phosphate + NADH => Glycerol 3-phosphate + NAD; catalysed by Glycerol-3-phosphate dehydrogenase [NAD(+)], cytoplasmic (GPD1)
2. Arachidonyl-CoA + Glycerol 3-phosphate => Coenzyme A + LysoPA(20:4(5Z,8Z,11Z,14Z)/0:0); catalysed by Glycerol-3-phosphate acyltransferase (GPAM)

## Proteins
Glycerol-3-phosphate dehydrogenase [NAD(+)], cytoplasmic (GPD1, P21695); 1-Acyl-sn-glycerol-3-phosphate acyltransferase epsilon (AGPAT5, Q9NUQ2); Phosphatidate cytidylyltransferase 2 (CDS2, O95674); CDP-diacylglycerol--glycerol-3-phosphate 3-phosphatidyltransferase, mitochondrial (PGS1, Q32NB8); Phosphatidylglycerophosphatase and protein-tyrosine phosphatase 1 (PTPMT1, Q8WUK0); Cardiolipin synthase (CRLS1, Q9UJA2); Glycerol-3-phosphate acyltransferase

## Genes in the diagram
GPAM

## Metabolites
Arachidonyl-CoA; Coenzyme A; Cytidine monophosphate; Cytidine triphosphate; Dihydroxyacetone phosphate; Eicosatrienoyl-CoA; Glycerol 3-phosphate; Hydrogen Ion; LysoPA(20:4(5Z,8Z,11Z,14Z)/0:0); NAD; NADH; PG(16:0/16:0); Phosphate; Pyrophosphate; Water

## References
PMID 16678169, PMID 21173190, PMID 22409430, PMID 16460752, PMID 24549054, PMID 7772607, PMID 14702039, PMID 17974005